# Biosynthesis of secondary metabolites - Cytobacillus oceanisediminis (part 3 of 3)
KEGG pathway bon01110
Organism: Cytobacillus oceanisediminis (Prokaryotes > Bacteria > Bacilli > Cytobacillus)
Derived from the reference map by orthology, which does not show that the pathway is active here.

## Further reactions
* L-Glutamate 5-semialdehyde <=> L-Glutamyl 5-phosphate. L-Glutamate 5-semialdehyde + Orthophosphate + NADP+ <=> L-Glutamyl 5-phosphate + NADPH + H+ (R03313, EC 1.2.1.41). Catalysed by glutamate-5-semialdehyde dehydrogenase: proA (A361_00925), proA (A361_14205).
* N-Acetyl-L-glutamate 5-semialdehyde <=> N-Acetyl-L-glutamate 5-phosphate. N-Acetyl-L-glutamate 5-semialdehyde + Orthophosphate + NADP+ <=> N-Acetyl-L-glutamate 5-phosphate + NADPH + H+ (R03443, EC 1.2.1.38). Catalysed by N-acetyl-gamma-glutamyl-phosphate reductase: A361_07395.
* S-Adenosylmethioninamine + Putrescine <=> Spermidine. S-Adenosylmethioninamine + Putrescine <=> 5'-Methylthioadenosine + Spermidine (R01920, EC 2.5.1.16). Catalysed by spermidine synthase: A361_26215.
* sn-Glycerol 3-phosphate <=> Glycerone phosphate. sn-Glycerol 3-phosphate + NAD+ <=> Glycerone phosphate + NADH + H+ (R00842, EC 1.1.1.94). Catalysed by glycerol-3-phosphate dehydrogenase (NAD(P)+): gpsA (A361_19515).
* sn-Glycerol 3-phosphate <=> Glycerone phosphate. sn-Glycerol 3-phosphate + NADP+ <=> Glycerone phosphate + NADPH + H+ (R00844, EC 1.1.1.94). Catalysed by glycerol-3-phosphate dehydrogenase (NAD(P)+): gpsA.
* sn-Glycerol 3-phosphate <=> Glycerone phosphate. sn-Glycerol 3-phosphate + FAD <=> Glycerone phosphate + FADH2 (R00848, EC 1.1.5.3). Catalysed by glycerol-3-phosphate dehydrogenase: A361_18385.
* sn-Glycerol 3-phosphate <=> 1-Acyl-sn-glycerol 3-phosphate. Acyl phosphate + sn-Glycerol 3-phosphate <=> 1-Acyl-sn-glycerol 3-phosphate + Orthophosphate (R12241, EC 2.3.1.275). Catalysed by acyl phosphate:glycerol-3-phosphate acyltransferase: A361_02040, A361_04200, A361_12305, A361_14435.
* D-Ribulose 5-phosphate <=> D-Xylulose 5-phosphate (R01529, EC 5.1.3.1). Catalysed by ribulose-phosphate 3-epimerase: A361_09450.
* 2-Polyprenyl-6-methoxy-1,4-benzoquinone <=> 2-Polyprenyl-3-methyl-6-methoxy-1,4-benzoquinone. 2-Polyprenyl-6-methoxy-1,4-benzoquinone + S-Adenosyl-L-methionine <=> 2-Polyprenyl-3-methyl-6-methoxy-1,4-benzoquinone + S-Adenosyl-L-homocysteine (R08774). Catalysed by demethylmenaquinone methyltransferase / 2-methoxy-6-polyprenyl-1,4-benzoquinol methylase: A361_19475.
* D-Fructose 6-phosphate <=> D-Fructose 1,6-bisphosphate. ATP + D-Fructose 6-phosphate <=> ADP + D-Fructose 1,6-bisphosphate (R00756, EC 2.7.1.11). Catalysed by 6-phosphofructokinase 1: A361_22215.
* D-Fructose 1,6-bisphosphate <=> Glycerone phosphate + D-Glyceraldehyde 3-phosphate (R01068, EC 4.1.2.13). Catalysed by fructose-bisphosphate aldolase, class II: A361_26045.
* D-Glyceraldehyde 3-phosphate <=> Glycerone phosphate (R01015, EC 5.3.1.1). Catalysed by triosephosphate isomerase (TIM): tpiA (A361_24220).
* D-Glyceraldehyde 3-phosphate <=> 3-Phospho-D-glyceroyl phosphate. D-Glyceraldehyde 3-phosphate + Orthophosphate + NAD+ <=> 3-Phospho-D-glyceroyl phosphate + NADH + H+ (R01061, EC 1.2.1.12, 1.2.1.59). Catalysed by glyceraldehyde 3-phosphate dehydrogenase (phosphorylating): A361_24230; glyceraldehyde-3-phosphate dehydrogenase (NAD(P)+) (phosphorylating): A361_22125.
* D-Glyceraldehyde 3-phosphate <=> 3-Phospho-D-glyceroyl phosphate. D-Glyceraldehyde 3-phosphate + Orthophosphate + NADP+ <=> 3-Phospho-D-glyceroyl phosphate + NADPH + H+ (R01063, EC 1.2.1.59). Catalysed by glyceraldehyde-3-phosphate dehydrogenase (NAD(P)+) (phosphorylating): A361_22125.
* D-Glyceraldehyde 3-phosphate + D-Fructose 6-phosphate <=> D-Erythrose 4-phosphate + D-Xylulose 5-phosphate. D-Fructose 6-phosphate + D-Glyceraldehyde 3-phosphate <=> D-Erythrose 4-phosphate + D-Xylulose 5-phosphate (R01067, EC 2.2.1.1). Catalysed by transketolase: A361_10370.
* D-Glyceraldehyde 3-phosphate + Sedoheptulose 7-phosphate <=> D-Xylulose 5-phosphate + D-Ribose 5-phosphate. Sedoheptulose 7-phosphate + D-Glyceraldehyde 3-phosphate <=> D-Ribose 5-phosphate + D-Xylulose 5-phosphate (R01641, EC 2.2.1.1). Catalysed by transketolase: A361_10370.
* D-Ribose 5-phosphate <=> 5-Phospho-alpha-D-ribose 1-diphosphate. ATP + D-Ribose 5-phosphate <=> AMP + 5-Phospho-alpha-D-ribose 1-diphosphate (R01049, EC 2.7.6.1). Catalysed by ribose-phosphate pyrophosphokinase: A361_00325.
* D-Ribose 5-phosphate <=> D-Ribulose 5-phosphate (R01056, EC 5.3.1.6). Catalysed by ribose 5-phosphate isomerase B: A361_25945.
* D-Glyceraldehyde 3-phosphate + Sedoheptulose 7-phosphate <=> D-Erythrose 4-phosphate + D-Fructose 6-phosphate. Sedoheptulose 7-phosphate + D-Glyceraldehyde 3-phosphate <=> D-Erythrose 4-phosphate + D-Fructose 6-phosphate (R08575, EC 2.2.1.2). Catalysed by transaldolase: A361_26040.
* D-Fructose 6-phosphate <=> D-Fructose 1,6-bisphosphate. D-Fructose 1,6-bisphosphate + H2O <=> D-Fructose 6-phosphate + Orthophosphate (R00762, EC 3.1.3.11). Catalysed by fructose-1,6-bisphosphatase II: glpX (A361_26030).
* L-2-Aminoadipate <=> 2-Oxoadipate. L-2-Aminoadipate + 2-Oxoglutarate <=> 2-Oxoadipate + L-Glutamate (R01939, EC 2.6.1.39). Catalysed by 2-aminoadipate transaminase: A361_03675, A361_11130.
* 2-Oxoadipate <=> Glutaryl-CoA. 2-Oxoadipate + CoA + NAD+ <=> Glutaryl-CoA + CO2 + NADH + H+ (R01933, EC 1.2.1.-). Catalysed by dihydrolipoyl dehydrogenase: A361_08805, A361_12135, acoL, A361_20110, A361_27855; 2-oxoglutarate dehydrogenase E2 component (dihydrolipoamide succinyltransferase): A361_13055.
* Indole <=> L-Tryptophan. L-Serine + Indole <=> L-Tryptophan + H2O (R00674, EC 4.2.1.20). Catalysed by tryptophan synthase alpha chain: A361_18160; tryptophan synthase beta chain: A361_18165.
* S-Adenosyl-L-methionine <=> S-Adenosylmethioninamine. S-Adenosyl-L-methionine + H+ <=> S-Adenosylmethioninamine + CO2 (R00178, EC 4.1.1.50). Catalysed by S-adenosylmethionine decarboxylase: A361_13410, A361_22120.
* 2,3,4,5-Tetrahydrodipicolinate <=> N-Acetyl-L-2-amino-6-oxopimelate. 2,3,4,5-Tetrahydrodipicolinate + Acetyl-CoA + H2O <=> N-Acetyl-L-2-amino-6-oxopimelate + CoA (R04364, EC 2.3.1.89). Catalysed by tetrahydrodipicolinate N-acetyltransferase: A361_08735.
* L-Arginine <=> Urea + L-Ornithine. L-Arginine + H2O <=> L-Ornithine + Urea (R00551, EC 3.5.3.1). Catalysed by arginase: A361_01030.
* L-Arginine <=> L-Citrulline. L-Arginine + H2O <=> L-Citrulline + Ammonia (R00552, EC 3.5.3.6). Catalysed by arginine deiminase: A361_12190.
* L-Arginine <=> Agmatine. L-Arginine <=> Agmatine + CO2 (R00566, EC 4.1.1.19). Catalysed by arginine decarboxylase: A361_08845.
* Agmatine <=> Putrescine. Agmatine + H2O <=> Putrescine + Urea (R01157, EC 3.5.3.11). Catalysed by agmatinase: A361_26210.
* Agmatine <=> N-Carbamoylputrescine. Agmatine + H2O <=> N-Carbamoylputrescine + Ammonia (R01416, EC 3.5.3.12). Catalysed by agmatine deiminase: A361_15230.
* Propanoyl-CoA <=> (S)-Methylmalonyl-CoA. ATP + Propanoyl-CoA + HCO3- <=> ADP + Orthophosphate + (S)-Methylmalonyl-CoA (R01859, EC 6.4.1.3). Catalysed by propionyl-CoA carboxylase beta subunit: A361_20040.
* Prephenate <=> 3-(4-Hydroxyphenyl)pyruvate. Prephenate + NAD+ <=> 3-(4-Hydroxyphenyl)pyruvate + CO2 + NADH + H+ (R01728, EC 1.3.1.12). Catalysed by prephenate dehydrogenase: A361_19435.
* Isocitrate <=> Oxalosuccinate. Isocitrate + NADP+ <=> Oxalosuccinate + NADPH + H+ (R01899, EC 1.1.1.42). Catalysed by isocitrate dehydrogenase: A361_22180.
* Oxalosuccinate <=> 2-Oxoglutarate. Oxalosuccinate <=> 2-Oxoglutarate + CO2 (R00268, EC 1.1.1.42). Catalysed by isocitrate dehydrogenase: A361_22180.
* (S)-Malate <=> Oxaloacetate. (S)-Malate + Quinone <=> Oxaloacetate + Hydroquinone (R00361, EC 1.1.5.4). Catalysed by malate dehydrogenase (quinone): A361_26585.
* (S)-Malate <=> Fumarate. (S)-Malate <=> Fumarate + H2O (R01082, EC 4.2.1.2). Catalysed by fumarate hydratase, class I: A361_05760; fumarate hydratase, class II: A361_06775.
* D-Glucose 1-phosphate <=> alpha-D-Glucose 6-phosphate (R00959, EC 5.4.2.2). Catalysed by phosphoglucomutase: A361_06540.
* alpha-D-Glucose 6-phosphate <=> beta-D-Glucose 6-phosphate (R02739, EC 5.3.1.9). Catalysed by glucose-6-phosphate isomerase: A361_23405.
* beta-D-Glucose 6-phosphate <=> D-Glucono-1,5-lactone 6-phosphate. beta-D-Glucose 6-phosphate + NADP+ <=> D-Glucono-1,5-lactone 6-phosphate + NADPH + H+ (R02736, EC 1.1.1.363, 1.1.1.49). Catalysed by glucose-6-phosphate 1-dehydrogenase: A361_15680, A361_20015.
* D-Glucono-1,5-lactone 6-phosphate <=> 6-Phospho-D-gluconate. D-Glucono-1,5-lactone 6-phosphate + H2O <=> 6-Phospho-D-gluconate (R02035, EC 3.1.1.31). Catalysed by 6-phosphogluconolactonase: A361_05100.
* 6-Phospho-D-gluconate <=> D-Ribulose 5-phosphate. 6-Phospho-D-gluconate + NADP+ <=> D-Ribulose 5-phosphate + CO2 + NADPH + H+ (R01528, EC 1.1.1.44). Catalysed by 6-phosphogluconate dehydrogenase: A361_15675, A361_20020, A361_26640.
* 6-Phospho-D-gluconate <=> D-Ribulose 5-phosphate. 6-Phospho-D-gluconate + NAD+ <=> D-Ribulose 5-phosphate + CO2 + NADH + H+ (R10221, EC 1.1.1.343). Catalysed by 6-phosphogluconate dehydrogenase: A361_15675, A361_20020, A361_26640.
* beta-D-Glucose 6-phosphate <=> D-Glucono-1,5-lactone 6-phosphate. beta-D-Glucose 6-phosphate + NAD+ <=> D-Glucono-1,5-lactone 6-phosphate + NADH + H+ (R10907, EC 1.1.1.363). Catalysed by glucose-6-phosphate 1-dehydrogenase: A361_15680, A361_20015.
* alpha-D-Glucose 6-phosphate <=> beta-D-Fructose 6-phosphate (R02740, EC 5.3.1.9). Catalysed by glucose-6-phosphate isomerase: A361_23405.
* alpha-D-Glucose 6-phosphate <=> D-Fructose 6-phosphate (R13199, EC 5.3.1.9). Catalysed by glucose-6-phosphate isomerase: A361_23405.
* D-Glucose 1-phosphate <=> D-Glucose 6-phosphate (R08639, EC 5.4.2.2). Catalysed by phosphoglucomutase: A361_06540.
* D-Glucose 6-phosphate <=> D-Glucose. ATP + D-Glucose <=> ADP + D-Glucose 6-phosphate (R00299, EC 2.7.1.2). Catalysed by glucokinase: A361_11230, A361_20835.
* D-Gluconic acid <=> 6-Phospho-D-gluconate. ATP + D-Gluconic acid <=> ADP + 6-Phospho-D-gluconate (R01737, EC 2.7.1.12). Catalysed by gluconokinase: A361_26630.
* D-Glucose 6-phosphate <=> D-Fructose 6-phosphate (R00771, EC 5.3.1.9). Catalysed by glucose-6-phosphate isomerase: A361_23405.
* 1D-myo-Inositol 3-phosphate <=> myo-Inositol. 1D-myo-Inositol 3-phosphate + H2O <=> myo-Inositol + Orthophosphate (R01187, EC 3.1.3.25). Catalysed by myo-inositol-1(or 4)-monophosphatase: A361_08870.
* Starch <=> D-Glucose 1-phosphate. Starch + Orthophosphate <=> Amylose + D-Glucose 1-phosphate (R02111, EC 2.4.1.1). Catalysed by glycogen phosphorylase: A361_22915; pullulanase: A361_18985, A361_22590.
* Starch <=> Maltose + Dextrin. Starch <=> Dextrin + Maltose (R02112, EC 3.2.1.1, 3.2.1.133). Catalysed by alpha-amylase: A361_26350; cyclomaltodextrinase / maltogenic alpha-amylase / neopullulanase: A361_07275.
* Maltodextrin <=> Maltose. Maltodextrin + H2O <=> Maltose (R11262, EC 3.2.1.1, 3.2.1.133). Catalysed by alpha-amylase: A361_26350; cyclomaltodextrinase / maltogenic alpha-amylase / neopullulanase: A361_07275.
* L-Homoserine <=> O-Succinyl-L-homoserine. Succinyl-CoA + L-Homoserine <=> CoA + O-Succinyl-L-homoserine (R01777, EC 2.3.1.46). Catalysed by homoserine O-succinyltransferase/O-acetyltransferase: A361_18955.
* O-Succinyl-L-homoserine <=> Succinate + L-Cystathionine. O-Succinyl-L-homoserine + L-Cysteine <=> L-Cystathionine + Succinate (R03260, EC 2.5.1.48). Catalysed by cystathionine gamma-synthase: A361_13075, A361_15535.
* Succinate <=> Succinyl-CoA. ATP + Succinate + CoA <=> ADP + Orthophosphate + Succinyl-CoA (R00405, EC 6.2.1.5). Catalysed by succinyl-CoA synthetase alpha subunit: A361_09635; succinyl-CoA synthetase beta subunit: sucC (A361_09630).
* Succinate <=> Fumarate. Quinone + Succinate <=> Hydroquinone + Fumarate (R02164, EC 1.3.5.1). Catalysed by succinate dehydrogenase flavoprotein subunit: sdhA (A361_21940); succinate dehydrogenase iron-sulfur subunit: sdhB (A361_21935); succinate dehydrogenase cytochrome b subunit: A361_21945.
* Succinate <=> Succinyl-CoA. Succinyl-CoA + Acetate <=> Acetyl-CoA + Succinate (R10343, EC 2.8.3.18). Catalysed by succinyl-CoA:acetate CoA-transferase: A361_04870.
* L-Threonine <=> Glycine. L-Threonine <=> Glycine + Acetaldehyde (R00751, EC 4.1.2.48). Catalysed by threonine aldolase: A361_13160.
* L-Threonine <=> 2-Oxobutanoate. L-Threonine <=> 2-Oxobutanoate + Ammonia (R00996, EC 4.3.1.19). Catalysed by threonine dehydratase: eutB, A361_18810.
* Penicillin <=> 6-Aminopenicillanate. Penicillin + H2O <=> Carboxylate + 6-Aminopenicillanate (R02170, EC 3.5.1.11). Catalysed by penicillin G amidase: A361_12900.
* Penicillin <=> Penicilloic acid. Penicillin + H2O <=> Penicilloic acid (R06363, EC 3.5.2.6). Catalysed by beta-lactamase class A: A361_03240.
* Fe-coproporphyrin III <=> Coproporphyrin III. Fe-coproporphyrin III + 2 H+ <=> Coproporphyrin III + Fe2+ (R11329, EC 4.99.1.9). Catalysed by protoporphyrin/coproporphyrin ferrochelatase: A361_07050.
* Aminofructose 6-phosphate <=> Iminoerythrose 4-phosphate. Aminofructose 6-phosphate + D-Ribose 5-phosphate <=> Iminoerythrose 4-phosphate + Sedoheptulose 7-phosphate (R06590, EC 2.2.1.1). Catalysed by transketolase: A361_10370.
* AMP <=> ADP. ATP + AMP <=> 2 ADP (R00127, EC 2.7.4.3). Catalysed by adenylate kinase: A361_00840.
* IMP <=> 1-(5'-Phosphoribosyl)-5-formamido-4-imidazolecarboxamide. IMP + H2O <=> 1-(5'-Phosphoribosyl)-5-formamido-4-imidazolecarboxamide (R01127, EC 3.5.4.10). Catalysed by phosphoribosylaminoimidazolecarboxamide formyltransferase / IMP cyclohydrolase: purH (A361_01900).
* IMP <=> Xanthosine 5'-phosphate. IMP + NAD+ + H2O <=> Xanthosine 5'-phosphate + NADH + H+ (R01130, EC 1.1.1.205). Catalysed by IMP dehydrogenase: A361_00080.
* Xanthosine 5'-phosphate <=> Xanthine. Xanthosine 5'-phosphate + Diphosphate <=> Xanthine + 5-Phospho-alpha-D-ribose 1-diphosphate (R02142, EC 2.4.2.22, 2.4.2.8). Catalysed by hypoxanthine phosphoribosyltransferase: A361_00420; xanthine phosphoribosyltransferase: A361_19090.
* Xanthosine 5'-phosphate <=> Xanthosine. Xanthosine 5'-phosphate + H2O <=> Xanthosine + Orthophosphate (R02719, EC 3.1.3.5). Catalysed by 5'-nucleotidase: A361_02645; 2',3'-cyclic-nucleotide 2'-phosphodiesterase / 3'-nucleotidase / 5'-nucleotidase: A361_05190.
* Xanthosine <=> Xanthine. Xanthosine + H2O <=> Xanthine + D-Ribose (R02143, EC 3.2.2.1). Catalysed by purine nucleosidase: A361_11340, A361_18380, A361_18780.
* Xanthosine <=> Xanthine. Xanthosine + Orthophosphate <=> Xanthine + alpha-D-Ribose 1-phosphate (R02297, EC 2.4.2.1). Catalysed by purine-nucleoside phosphorylase: A361_19840; purine-nucleoside phosphorylase: A361_18630.
* L-Asparagine <=> L-Aspartate. ATP + L-Aspartate + Ammonia <=> AMP + Diphosphate + L-Asparagine (R00483, EC 6.3.1.1). Catalysed by aspartate--ammonia ligase: A361_03255.
* L-Asparagine <=> L-Aspartate. L-Asparagine + H2O <=> L-Aspartate + Ammonia (R00485, EC 3.5.1.1). Catalysed by L-asparaginase: A361_08395, A361_19590.
* Sulfate <=> Adenylyl sulfate. ATP + Sulfate <=> Diphosphate + Adenylyl sulfate (R00529, EC 2.7.7.4). Catalysed by sulfate adenylyltransferase: sat (A361_11865), sat (A361_13660).
* L-Asparagine <=> L-Aspartate. ATP + L-Aspartate + L-Glutamine + H2O <=> AMP + Diphosphate + L-Asparagine + L-Glutamate (R00578, EC 6.3.5.4). Catalysed by asparagine synthase (glutamine-hydrolysing): A361_07265, A361_22750, A361_23315.
* N-Acetylornithine <=> L-Ornithine. N-Acetylornithine + H2O <=> Acetate + L-Ornithine (R00669, EC 3.5.1.16). Catalysed by acetylornithine deacetylase: A361_18690.
* (S)-Lactate <=> Pyruvate. (S)-Lactate + NAD+ <=> Pyruvate + NADH + H+ (R00703, EC 1.1.1.27). Catalysed by L-lactate dehydrogenase: ldh (A361_26715).
* Ethanol <=> Acetaldehyde. Ethanol + NADP+ <=> Acetaldehyde + NADPH + H+ (R00746, EC 1.1.1.2). Catalysed by alcohol dehydrogenase (NADP+): A361_03620.
* Ethanol <=> Acetaldehyde. Ethanol + NAD+ <=> Acetaldehyde + NADH + H+ (R00754, EC 1.1.1.1). Catalysed by S-(hydroxymethyl)glutathione dehydrogenase / alcohol dehydrogenase: A361_05180, A361_12685, A361_15750.
* 5-Phosphoribosylamine <=> 5-Phospho-alpha-D-ribose 1-diphosphate. 5-Phosphoribosylamine + Diphosphate + L-Glutamate <=> L-Glutamine + 5-Phospho-alpha-D-ribose 1-diphosphate + H2O (R01072, EC 2.4.2.14). Catalysed by amidophosphoribosyltransferase: A361_01885.
* L-Leucine <=> 4-Methyl-2-oxopentanoate. L-Leucine + H2O + NAD+ <=> 4-Methyl-2-oxopentanoate + Ammonia + NADH + H+ (R01088, EC 1.4.1.9). Catalysed by leucine dehydrogenase: A361_20120.
* L-Leucine <=> 4-Methyl-2-oxopentanoate. L-Leucine + 2-Oxoglutarate <=> 4-Methyl-2-oxopentanoate + L-Glutamate (R01090, EC 2.6.1.42). Catalysed by branched-chain amino acid aminotransferase: A361_12620.
* Butanoyl-CoA <=> Crotonoyl-CoA. Butanoyl-CoA + FAD <=> FADH2 + Crotonoyl-CoA (R01175, EC 1.3.8.1, 1.3.8.7). Catalysed by butyryl-CoA dehydrogenase: A361_26145; acyl-CoA dehydrogenase: A361_13920, A361_17815.
* alpha-D-Glucose <=> beta-D-Glucose (R01602, EC 5.1.3.3). Catalysed by aldose 1-epimerase: A361_14465.
* beta-D-Glucose <=> beta-D-Glucose 6-phosphate. ATP + beta-D-Glucose <=> ADP + beta-D-Glucose 6-phosphate (R01600, EC 2.7.1.2). Catalysed by glucokinase: A361_11230, A361_20835.
* Apo-[acyl-carrier protein] <=> Acyl-carrier protein. CoA + Apo-[acyl-carrier protein] <=> Adenosine 3',5'-bisphosphate + Acyl-carrier protein (R01625, EC 2.7.8.7). Catalysed by holo-[acyl-carrier protein] synthase: A361_01425.
* alpha-D-Glucose <=> alpha-D-Glucose 6-phosphate. ATP + alpha-D-Glucose <=> ADP + alpha-D-Glucose 6-phosphate (R01786, EC 2.7.1.2). Catalysed by glucokinase: A361_11230, A361_20835.
* N-Acetylornithine <=> N-Acetyl-L-glutamate 5-semialdehyde. N-Acetylornithine + 2-Oxoglutarate <=> N-Acetyl-L-glutamate 5-semialdehyde + L-Glutamate (R02283, EC 2.6.1.11). Catalysed by acetylornithine/N-succinyldiaminopimelate aminotransferase: A361_07410.
* N6-Acetyl-LL-2,6-diaminoheptanedioate <=> LL-2,6-Diaminoheptanedioate. N6-Acetyl-LL-2,6-diaminoheptanedioate + H2O <=> Acetate + LL-2,6-Diaminoheptanedioate (R02733, EC 3.5.1.47). Catalysed by N-acetyldiaminopimelate deacetylase: A361_08740.
* (R,R)-Butane-2,3-diol <=> (R)-Acetoin. (R,R)-Butane-2,3-diol + NAD+ <=> (R)-Acetoin + NADH + H+ (R02946, EC 1.1.1.4). Catalysed by (R,R)-butanediol dehydrogenase / meso-butanediol dehydrogenase / diacetyl reductase: A361_16215.
* (S)-3-Hydroxybutanoyl-CoA <=> Crotonoyl-CoA. (S)-3-Hydroxybutanoyl-CoA <=> Crotonoyl-CoA + H2O (R03026, EC 4.2.1.150, 4.2.1.17). Catalysed by enoyl-CoA hydratase: A361_12055; short-chain-enoyl-CoA hydratase: A361_07085, A361_11660, A361_14575, A361_25115.
* (S)-2-Methylbutanoyl-CoA <=> 2-Methylbut-2-enoyl-CoA. (S)-2-Methylbutanoyl-CoA + Acceptor <=> 2-Methylbut-2-enoyl-CoA + Reduced acceptor (R03172, EC 1.3.8.1, 1.3.8.7). Catalysed by butyryl-CoA dehydrogenase: A361_26145; acyl-CoA dehydrogenase: A361_13920, A361_17815.
* Links (S)-2-Methylbutanoyl-CoA and CoA. (S)-2-Methylbutanoyl-CoA + Enzyme N6-(dihydrolipoyl)lysine <=> CoA + [Dihydrolipoyllysine-residue (2-methylpropanoyl)transferase] S-(2-methylbutanoyl)dihydrolipoyllysine (R03174, EC 2.3.1.168). Catalysed by 2-oxoisovalerate dehydrogenase E2 component (dihydrolipoyl transacylase): A361_12130, A361_20095.
* 5-Phosphoribosylamine <=> 5'-Phosphoribosylglycinamide. ATP + 5-Phosphoribosylamine + Glycine <=> ADP + Orthophosphate + 5'-Phosphoribosylglycinamide (R04144, EC 6.3.4.13). Catalysed by phosphoribosylamine---glycine ligase: A361_01905.
* 5'-Phosphoribosylglycinamide <=> 5'-Phosphoribosyl-N-formylglycinamide. 10-Formyltetrahydrofolate + 5'-Phosphoribosylglycinamide <=> Tetrahydrofolate + 5'-Phosphoribosyl-N-formylglycinamide (R04325, EC 2.1.2.2). Catalysed by phosphoribosylglycinamide formyltransferase 1: A361_01895.
* 5'-Phosphoribosyl-N-formylglycinamide <=> 2-(Formamido)-N1-(5'-phosphoribosyl)acetamidine. ATP + 5'-Phosphoribosyl-N-formylglycinamide + L-Glutamine + H2O <=> ADP + Orthophosphate + 2-(Formamido)-N1-(5'-phosphoribosyl)acetamidine + L-Glutamate (R04463, EC 6.3.5.3). Catalysed by phosphoribosylformylglycinamidine synthase subunit PurS: A361_01870; phosphoribosylformylglycinamidine synthase subunit PurQ / glutaminase: A361_01875; phosphoribosylformylglycinamidine synthase subunit PurL: A361_01880.
* 2-(Formamido)-N1-(5'-phosphoribosyl)acetamidine <=> Aminoimidazole ribotide. ATP + 2-(Formamido)-N1-(5'-phosphoribosyl)acetamidine <=> ADP + Orthophosphate + Aminoimidazole ribotide (R04208, EC 6.3.3.1). Catalysed by phosphoribosylformylglycinamidine cyclo-ligase: A361_01890.
* Aminoimidazole ribotide <=> 5-Carboxyamino-1-(5-phospho-D-ribosyl)imidazole. ATP + Aminoimidazole ribotide + HCO3- <=> ADP + Orthophosphate + 5-Carboxyamino-1-(5-phospho-D-ribosyl)imidazole (R07404, EC 6.3.4.18). Catalysed by 5-(carboxyamino)imidazole ribonucleotide synthase: A361_01855.
* 5-Carboxyamino-1-(5-phospho-D-ribosyl)imidazole <=> 1-(5-Phospho-D-ribosyl)-5-amino-4-imidazolecarboxylate (R07405, EC 5.4.99.18). Catalysed by 5-(carboxyamino)imidazole ribonucleotide mutase: A361_01850.
* 1-(5-Phospho-D-ribosyl)-5-amino-4-imidazolecarboxylate <=> 1-(5'-Phosphoribosyl)-5-amino-4-(N-succinocarboxamide)-imidazole. ATP + 1-(5-Phospho-D-ribosyl)-5-amino-4-imidazolecarboxylate + L-Aspartate <=> ADP + Orthophosphate + 1-(5'-Phosphoribosyl)-5-amino-4-(N-succinocarboxamide)-imidazole (R04591, EC 6.3.2.6). Catalysed by phosphoribosylaminoimidazole-succinocarboxamide synthase: A361_01865.
* 1-(5'-Phosphoribosyl)-5-amino-4-(N-succinocarboxamide)-imidazole <=> 1-(5'-Phosphoribosyl)-5-amino-4-imidazolecarboxamide. 1-(5'-Phosphoribosyl)-5-amino-4-(N-succinocarboxamide)-imidazole <=> Fumarate + 1-(5'-Phosphoribosyl)-5-amino-4-imidazolecarboxamide (R04559, EC 4.3.2.2). Catalysed by adenylosuccinate lyase: A361_01860.
* 1-(5'-Phosphoribosyl)-5-amino-4-imidazolecarboxamide <=> 1-(5'-Phosphoribosyl)-5-formamido-4-imidazolecarboxamide. 10-Formyltetrahydrofolate + 1-(5'-Phosphoribosyl)-5-amino-4-imidazolecarboxamide <=> Tetrahydrofolate + 1-(5'-Phosphoribosyl)-5-formamido-4-imidazolecarboxamide (R04560, EC 2.1.2.3). Catalysed by phosphoribosylaminoimidazolecarboxamide formyltransferase / IMP cyclohydrolase: purH.
* (2S,3S)-3-Hydroxy-2-methylbutanoyl-CoA <=> 2-Methylbut-2-enoyl-CoA. (2S,3S)-3-Hydroxy-2-methylbutanoyl-CoA <=> 2-Methylbut-2-enoyl-CoA + H2O (R04204, EC 4.2.1.17). Catalysed by enoyl-CoA hydratase: A361_12055.
* N6-Acetyl-LL-2,6-diaminoheptanedioate <=> N-Acetyl-L-2-amino-6-oxopimelate. N6-Acetyl-LL-2,6-diaminoheptanedioate + 2-Oxoglutarate <=> N-Acetyl-L-2-amino-6-oxopimelate + L-Glutamate (R04467, EC 2.6.1.-). Catalysed by aminotransferase: A361_08620.
* 2-Octaprenyl-6-methoxy-1,4-benzoquinone <=> 2-Octaprenyl-3-methyl-6-methoxy-1,4-benzoquinone. 2-Octaprenyl-6-methoxy-1,4-benzoquinone + S-Adenosyl-L-methionine <=> 2-Octaprenyl-3-methyl-6-methoxy-1,4-benzoquinone + S-Adenosyl-L-homocysteine (R04990). Catalysed by demethylmenaquinone methyltransferase / 2-methoxy-6-polyprenyl-1,4-benzoquinol methylase: A361_19475.
* meso-2,3-Butanediol <=> (S)-Acetoin. meso-2,3-Butanediol + NAD+ <=> (S)-Acetoin + NADH + H+ (R10504, EC 1.1.1.-). Catalysed by (R,R)-butanediol dehydrogenase / meso-butanediol dehydrogenase / diacetyl reductase: A361_16215.
* UDP-glucose <=> D-Glucose 1-phosphate. UTP + D-Glucose 1-phosphate <=> Diphosphate + UDP-glucose (R00289, EC 2.7.7.9). Catalysed by UTP--glucose-1-phosphate uridylyltransferase: A361_04500, A361_23265, A361_24940.
* UDP-glucose <=> Amylose. UDP-glucose + Amylose <=> UDP + Amylose (R00292, EC 2.4.1.11). Catalysed by glycogen synthase: A361_20880.
* D-Fructose <=> D-Fructose 6-phosphate. ATP + D-Fructose <=> ADP + D-Fructose 6-phosphate (R00760, EC 2.7.1.4). Catalysed by fructokinase: A361_15990, A361_26590.
* Sucrose <=> D-Fructose. Sucrose + H2O <=> D-Fructose + D-Glucose (R00801, EC 3.2.1.20, 3.2.1.26). Catalysed by alpha-glucosidase: A361_26445; beta-fructofuranosidase: A361_15995, A361_26595.
* (S)-3-Methyl-2-oxopentanoic acid + Enzyme N6-(lipoyl)lysine <=> [Dihydrolipoyllysine-residue (2-methylpropanoyl)transferase] S-(2-methylbutanoyl)dihydrolipoyllysine + CO2 (R04225, EC 1.2.4.4). Catalysed by 2-oxoisovalerate dehydrogenase E1 component subunit alpha: A361_12120, A361_20105; 2-oxoisovalerate dehydrogenase E1 component subunit beta: A361_12125, A361_20100.
* Enzyme N6-(dihydrolipoyl)lysine + NAD+ <=> Enzyme N6-(lipoyl)lysine + NADH + H+ (R07618, EC 1.8.1.4). Catalysed by dihydrolipoyl dehydrogenase: A361_08805, A361_12135, acoL, A361_20110, A361_27855.
* Sinigrin-6-phosphate + H2O <=> Allyl isothiocyanate + Sulfate + D-Glucose 6-phosphate (R13792, EC 3.2.1.86). Catalysed by 6-phospho-beta-glucosidase: A361_17035.

## Other genes on the map
* A361_11620: nitric oxide synthase [K00491; EC 1.14.14.47]
* A361_09490: phosphate acyltransferase [K03621; EC 2.3.1.274]
* A361_02380: acyl carrier protein [K24111]

## Modules complete in this genome
* Lysine biosynthesis, DAP aminotransferase pathway, aspartate => lysine (M00527)
* Valine/isoleucine biosynthesis, pyruvate => valine / 2-oxobutanoate => isoleucine (M00019)
* Cysteine biosynthesis, serine => cysteine (M00021)
* Shikimate pathway, phosphoenolpyruvate + erythrose-4P => chorismate (M00022)
* Tryptophan biosynthesis, chorismate => tryptophan (M00023)
* Riboflavin biosynthesis, plants and bacteria, GTP => riboflavin/FMN/FAD (M00125)
* C10-C20 isoprenoid biosynthesis, bacteria (M00364)
* Histidine biosynthesis, PRPP => histidine (M00026)
* Glyoxylate cycle (M00012)
* Menaquinone biosynthesis, chorismate (+ polyprenyl-PP) => menaquinol (M00116)
* Pantothenate biosynthesis, valine/L-aspartate => pantothenate (M00119)
* Threonine biosynthesis, aspartate => homoserine => threonine (M00018)
* C5 isoprenoid biosynthesis, non-mevalonate pathway (M00096)
* Leucine biosynthesis, 2-oxoisovalerate => 2-oxoisocaproate (M00432)
* Siroheme biosynthesis, glutamyl-tRNA => siroheme (M00846)
* Petrobactin biosynthesis, spermidine => petrobactin (M01060)
